Tryptophan metabolism in Citrobacter koseri ATCC BAA-895
Subsystem of AGORA 1.03 Citrobacter koseri ATCC BAA-895, a genome-scale metabolic model of Citrobacter koseri ATCC BAA-895. It holds 11 reactions and 12 genes.

- 2 Acetyl-CoA <=> Acetoacetyl-CoA + CoA in the cytosol. Acetyl Coenzyme A C-Acetyltransferase (EC 2.3.1.9), encoded by (6666666.58943.peg.481 or 6666666.58943.peg.385 or 6666666.58943.peg.159) or (6666666.58943.peg.3632 or 6666666.58943.peg.481 or 6666666.58943.peg.385 or 6666666.58943.peg.159).
- chorismate + L-glutamine => anthranilate + L-glutamate(1-) + H+ + pyruvate in the cytosol. anthranilate synthase (EC 4.1.3.27), encoded by 6666666.58943.peg.1168 and 6666666.58943.peg.1169.
- anthranilate + 5-Phospho-alpha-D-ribose 1-diphosphate => Diphosphate + N-(5-Phospho-D-ribosyl)anthranilate in the cytosol. anthranilate phosphoribosyltransferase (EC 2.4.2.18), encoded by 6666666.58943.peg.1168.
- N-(5-Phospho-D-ribosyl)anthranilate <=> 1-(2-Carboxyphenylamino)-1-deoxy-D-ribulose 5-phosphate in the cytosol. phosphoribosylanthranilate isomerase (EC 5.3.1.24), encoded by 6666666.58943.peg.1167.
- 1-(2-Carboxyphenylamino)-1-deoxy-D-ribulose 5-phosphate + H+ => C-(3-Indolyl)-glycerol 3-phosphate + CO2 + H2O in the cytosol. indole-3-glycerol-phosphate synthase (EC 4.1.1.48), encoded by 6666666.58943.peg.1167.
- C-(3-Indolyl)-glycerol 3-phosphate + L-serine => Glyceraldehyde 3-phosphate + H2O + L-tryptophan in the cytosol. tryptophan synthase (indoleglycerol phosphate) (EC 4.2.1.20), encoded by 6666666.58943.peg.1165 and 6666666.58943.peg.1166.
- H2O + L-tryptophan => Indole + Ammonium + pyruvate in the cytosol. Tryptophanase (L-tryptophan) irreversible, encoded by 6666666.58943.peg.3000 or 6666666.58943.peg.2454.
- Indole + L-serine => H2O + L-tryptophan in the cytosol. tryptophan synthase (indole) (EC 4.2.1.122, 4.2.1.20), encoded by 6666666.58943.peg.1165 and 6666666.58943.peg.1166.
- 2-Oxoglutarate + L-tryptophan <=> L-glutamate(1-) + Indolepyruvate in the cytosol. tryptophan transaminase (EC 2.6.1.27), encoded by 290338.8.peg.651.
- C-(3-Indolyl)-glycerol 3-phosphate => Glyceraldehyde 3-phosphate + Indole in the cytosol. tryptophan synthase (indoleglycerol phosphate) (EC 4.1.2.8, 4.2.1.20), encoded by 6666666.58943.peg.1165 and 6666666.58943.peg.1166.
- chorismate + Ammonium => anthranilate + H2O + H+ + pyruvate in the cytosol. anthranilate synthase 2 (EC 4.1.3.27), encoded by 6666666.58943.peg.1168 and 6666666.58943.peg.1169.